Galactose metabolism in Lentilactobacillus senioris DSM 24302 = JCM 17472
Subsystem of Lactobacillus senioris DSM 24302 = JCM 17472 (Tjmoutinho/Lactobacillus), a genome-scale metabolic model of Lentilactobacillus senioris DSM 24302 = JCM 17472. It holds 7 reactions and 6 genes.
The model file names no subsystems; reactions are grouped by the subsystem or pathway that their identifiers have in BiGG, VMH, KEGG or MetaCyc, so a group may be only a fragment of its pathway.

1. UDPglucose 4-epimerase (rxn00214_c), EC 5.1.3.2
   UDP-glucose <-> UDP-galactose  (cytosol)
   Genes: 1423802_._3_._peg_._483 or 1423802_._3_._peg_._484

2. D-Galactose 6-phosphate ketol-isomerase (rxn02318_c), EC 5.3.1.26
   6-Phospho-D-galactose <-> D-Tagatose 6-phosphate  (cytosol)
   Genes: 1423802_._3_._peg_._2219

3. UTP:D-Tagatose 6-phosphate 1-phosphotransferase (rxn02316_c), EC 2.7.1.11
   UTP + D-Tagatose 6-phosphate <-> UDP + H+ + D-Tagatose 1,6-biphosphate  (cytosol)
   Genes: 1423802_._3_._peg_._1261 or 1423802_._3_._peg_._2163

4. CTP:D-Tagatose 6-phosphate 1-phosphotransferase (rxn02315_c), EC 2.7.1.11
   CTP + D-Tagatose 6-phosphate <-> H+ + CDP + D-Tagatose 1,6-biphosphate  (cytosol)
   Genes: 1423802_._3_._peg_._1261 or 1423802_._3_._peg_._2163

5. ATP:D-tagatose-6-phosphate 1-phosphotransferase (rxn02314_c), EC 2.7.1.11, 2.7.1.144, 2.7.1.56
   ATP + D-Tagatose 6-phosphate <-> ADP + H+ + D-Tagatose 1,6-biphosphate  (cytosol)
   Genes: 1423802_._3_._peg_._1261 or 1423802_._3_._peg_._2163

6. ITP:D-Tagatose 6-phosphate 1-phosphotransferase (rxn02317_c), EC 2.7.1.11
   ITP + D-Tagatose 6-phosphate <-> H+ + IDP + D-Tagatose 1,6-biphosphate  (cytosol)
   Genes: 1423802_._3_._peg_._1261 or 1423802_._3_._peg_._2163

7. D-tagatose 1,6-bisphosphate D-glyceraldehyde-3-phosphate-lyase (glycerone-phosphate-forming) (rxn00787_c), EC 4.1.2.40
   D-Tagatose 1,6-biphosphate <-> Glycerone-phosphate + Glyceraldehyde3-phosphate  (cytosol)
   Genes: 1423802_._3_._peg_._1260